Benzoate degradation - Cupriavidus sp. EM10
KEGG pathway cupe00362
Organism: Cupriavidus sp. EM10 (Prokaryotes > Bacteria > Betaproteobacteria > Cupriavidus)
Derived from the reference map by orthology, which does not show that the pathway is active here.
Only part of this genome's gene assignments is listed here.
Class: Metabolism > Xenobiotics biodegradation and metabolism

[Catechol ortho-cleavage, catechol => 3-oxoadipate (module M00568, complete in this genome)]
1. Catechol => cis,cis-Muconate. Catechol + Oxygen <=> cis,cis-Muconate (R00817, EC 1.13.11.1). Catalysed by catechol 1,2-dioxygenase: catA (KLP38_26750).
2. cis,cis-Muconate <=> (S)-5-Oxo-2,5-dihydrofuran-2-acetate. Reaction R06989.
3. (S)-5-Oxo-2,5-dihydrofuran-2-acetate <=> 2-Oxo-2,3-dihydrofuran-5-acetate (R06990, EC 5.3.3.4). Catalysed by muconolactone D-isomerase: catC (KLP38_28305).
4. 2-Oxo-2,3-dihydrofuran-5-acetate => 3-Oxoadipate. 2-Oxo-2,3-dihydrofuran-5-acetate + H2O <=> 3-Oxoadipate (R02991, EC 3.1.1.24). Catalysed by 3-oxoadipate enol-lactonase: pcaD (KLP38_00510), pcaD (KLP38_28310); 3-oxoadipate enol-lactonase / 4-carboxymuconolactone decarboxylase: pcaD (KLP38_20015).

[Further reactions]
* Cyclohexane-1-carboxylate => trans-4-Hydroxycyclohexanecarboxylate. Cyclohexane-1-carboxylate + 2 Reduced ferredoxin + Oxygen + 2 H+ <=> trans-4-Hydroxycyclohexanecarboxylate + 2 Oxidized ferredoxin + H2O (R13327, EC 1.14.15.40). Catalysed by ferredoxin, 2Fe-2S: fdx (KLP38_04940).
* 3,4-Dihydroxybenzoate => 3-Carboxy-cis,cis-muconate. 3,4-Dihydroxybenzoate + Oxygen <=> 3-Carboxy-cis,cis-muconate (R01631, EC 1.13.11.3). Catalysed by protocatechuate 3,4-dioxygenase, alpha subunit: pcaG (KLP38_20025); protocatechuate 3,4-dioxygenase, beta subunit: pcaH (KLP38_20030).
* 2-Carboxy-2,5-dihydro-5-oxofuran-2-acetate <=> 2-Oxo-2,3-dihydrofuran-5-acetate. 2-Carboxy-2,5-dihydro-5-oxofuran-2-acetate <=> 2-Oxo-2,3-dihydrofuran-5-acetate + CO2 (R03470, EC 4.1.1.44). Catalysed by 3-oxoadipate enol-lactonase / 4-carboxymuconolactone decarboxylase: pcaD.
* 4-Hydroxybenzoate <=> 3,4-Dihydroxybenzoate. 4-Hydroxybenzoate + Oxygen + NADPH + H+ <=> 3,4-Dihydroxybenzoate + NADP+ + H2O (R01298, EC 1.14.13.2). Catalysed by p-hydroxybenzoate 3-monooxygenase: pobA (KLP38_20010).
* Benzoyl-CoA => 2,3-Epoxy-2,3-dihydrobenzoyl-CoA. Benzoyl-CoA + NADPH + H+ + Oxygen <=> 2,3-Epoxy-2,3-dihydrobenzoyl-CoA + NADP+ + H2O (R09555, EC 1.14.13.208). Catalysed by benzoyl-CoA 2,3-epoxidase subunit A: boxA (KLP38_06600).
* 2,3-Epoxy-2,3-dihydrobenzoyl-CoA => 3,4-Didehydroadipyl-CoA semialdehyde. 2,3-Epoxy-2,3-dihydrobenzoyl-CoA + 2 H2O <=> 3,4-Didehydroadipyl-CoA semialdehyde + Formate (R09556, EC 4.1.2.44). Catalysed by benzoyl-CoA-dihydrodiol lyase: boxC (KLP38_06610).
* Acetoacetyl-CoA => Acetyl-CoA. 2 Acetyl-CoA <=> CoA + Acetoacetyl-CoA (R00238, EC 2.3.1.9). Catalysed by acetyl-CoA C-acetyltransferase: KLP38_00620, KLP38_19885.
* (1E)-4-Oxobut-1-ene-1,2,4-tricarboxylate => 4-Carboxy-4-hydroxy-2-oxoadipate. 4-Carboxy-4-hydroxy-2-oxoadipate <=> (1E)-4-Oxobut-1-ene-1,2,4-tricarboxylate + H2O (R04478, EC 4.2.1.83). Catalysed by 4-oxalomesaconate hydratase: KLP38_19445.
* Benzoate => (1R,6S)-1,6-Dihydroxycyclohexa-2,4-diene-1-carboxylate. Benzoate + NADH + H+ + Oxygen <=> (1R,6S)-1,6-Dihydroxycyclohexa-2,4-diene-1-carboxylate + NAD+ (R05621, EC 1.14.12.10). Catalysed by benzoate/toluate 1,2-dioxygenase subunit alpha: benA (KLP38_26745); benzoate/toluate 1,2-dioxygenase subunit beta: benB (KLP38_26740); benzoate/toluate 1,2-dioxygenase reductase component: KLP38_26735.
* Benzoate => (1R,6S)-1,6-Dihydroxycyclohexa-2,4-diene-1-carboxylate. Benzoate + NADPH + H+ + Oxygen <=> (1R,6S)-1,6-Dihydroxycyclohexa-2,4-diene-1-carboxylate + NADP+ (R05622, EC 1.14.12.10). Catalysed by benzoate/toluate 1,2-dioxygenase subunit alpha: benA; benzoate/toluate 1,2-dioxygenase subunit beta: benB; benzoate/toluate 1,2-dioxygenase reductase component: KLP38_26735.

[Modules complete in this genome]
* Catechol ortho-cleavage, catechol => 3-oxoadipate (M00568)
